One subsystem of metaCyc (sthiele/pyasp), a genome-scale metabolic model of an organism or community that the file does not name: 3 reactions.
The model file names no subsystems; reactions are grouped by the subsystem or pathway that their identifiers have in BiGG, VMH, KEGG or MetaCyc, so a group may be only a fragment of its pathway.

1. FC lyase
   S-all-trans-farnesylcysteine: C18H31NO2S + oxygen: O2 + H2O: H2O <-> 2-trans-6-trans-farnesal: C15H24O + L-cysteine: C3H7NO2S + hydrogen peroxide: H2O2  (CCO-CYTOSOL)

2. CTP:2-trans,6-trans-farnesol O-phosphotransferase
   2-trans,-6-trans-farnesol: C15H26O + CTP: C9H12N3O14P3 <-> H+: H + 2-trans,-6-trans-farnesyl monophosphate: C15H25O4P + CDP: C9H12N3O11P2  (CCO-CYTOSOL)

3. CTP:farnesyl-phosphate phosphotransferase
   2-trans,-6-trans-farnesyl monophosphate: C15H25O4P + CTP: C9H12N3O14P3 <-> (2E,6E)-farnesyl diphosphate: C15H25O7P2 + CDP: C9H12N3O11P2  (CCO-CYTOSOL)

Subsystem: farnesylcysteine salvage pathway